inosine-5'-phosphatebiosynthesisII, inosine-5'-phosphatebiosynthesisI in an organism or community that the file does not name
Subsystem of Core_model_1_0_0_alpha (Subasree514/Flux_Simulations), a genome-scale metabolic model of an organism or community that the file does not name. It holds 4 reactions.

reaction | equation | compartment | EC | gene rule | PMID
SAICARSYN_RXN_p: SAICARSYN-RXN:Phosphoribosylaminoimidazole-succinocarboxamide synthetase | PHOSPHORIBOSYL-CARBOXY-AMINOIMIDAZOLE + L-ASPARTATE + ATP → H+ + Pi + ADP + P-RIBOSYL-4-SUCCCARB-AMINOIMIDAZOLE | plastid | 6.3.2.6 | - | -
AICARSYN_RXN_p: AICARSYN-RXN:Adenylosuccinate lyase | P-RIBOSYL-4-SUCCCARB-AMINOIMIDAZOLE → Fumarate + AICAR | plastid | 4.3.2.2 | - | -
AICARTRANSFORM_RXN_p: AICARTRANSFORM-RXN:Phosphoribosylaminoimidazolecarboxamide formyltransferase | AICAR + 10-FORMYL-THF → Tetrahydrofolate + PHOSPHORIBOSYL-FORMAMIDO-CARBOXAMIDE | plastid | 2.1.2.3 | - | -
IMPCYCLOHYDROLASE_RXN_p: IMPCYCLOHYDROLASE-RXN:NIL | PHOSPHORIBOSYL-FORMAMIDO-CARBOXAMIDE → H2O + IMP | plastid | 3.5.4.10 | - | -